# Cardiolipin Biosynthesis CL(15:0/20:0/20:0/20:4(5Z,8Z,11Z,14Z)) (SMP0098170, PW099193)

Organism: Drosophila melanogaster
Category: Metabolite Pathway / Metabolic

## Summary
Cardiolipin (CL) is an important component of the inner mitochondrial membrane where it constitutes about 20% of the total lipid composition. It is essential for the optimal function of numerous enzymes that are involved in mitochondrial energy metabolism (Wikipedia). Cardiolipin biosynthesis occurs mainly in the mitochondria, but there also exists an alternative synthesis route for CDP-diacylglycerol that takes place in the endoplasmic reticulum. This second route may supplement this pathway. All membrane-localized enzymes are coloured dark green in the image. First, dihydroxyacetone phosphate (or glycerone phosphate) from glycolysis is used by the cytosolic enzyme glycerol-3-phosphate dehydrogenase [NAD(+)] to synthesize sn-glycerol 3-phosphate. Second, the mitochondrial outer membrane enzyme glycerol-3-phosphate acyltransferase esterifies an acyl-group to the sn-1 position of sn-glycerol 3-phosphate to form 1-acyl-sn-glycerol 3-phosphate (lysophosphatidic acid or LPA). Third, the enzyme 1-acyl-sn-glycerol-3-phosphate acyltransferase converts LPA into phosphatidic acid (PA or 1,2-diacyl-sn-glycerol 3-phosphate) by esterifying an acyl-group to the sn-2 position of the glycerol backbone. PA is then transferred to the inner mitochondrial membrane to continue cardiolipin synthesis. Fourth, magnesium-dependent phosphatidate cytidylyltransferase catalyzes the conversion of PA into CDP-diacylglycerol. Fifth, CDP-diacylglycerol--glycerol-3-phosphate 3-phosphatidyltransferase synthesizes phosphatidylglycerophosphate (PGP). Sixth, phosphatidylglycerophosphatase and protein-tyrosine phosphatase dephosphorylates PGP to form phosphatidylglycerol (PG). Last, cardiolipin synthase catalyzes the synthesis of cardiolipin by transferring a phosphatidyl group from a second CDP-diacylglycerol to PG. It requires a divalent metal cation cofactor.

## Proteins
Phosphatidate cytidylyltransferase (CdsA-RA, B6IDT4); BcDNA.GH07066 (mino, Q9Y137); 1-acyl-sn-glycerol-3-phosphate acyltransferase (Agpat1, Q9VYJ4); Glycerol-3-phosphate dehydrogenase [NAD(+)], cytoplasmic (Gpdh, Q9VML0); CDP-diacylglycerol--glycerol-3-phosphate 3-phosphatidyltransferase (PL D, Q9VE36); Phosphatidylglycerophosphatase and protein-tyrosine phosphatase 1 (PTPMT1, Q9VCI6); Probable cardiolipin synthase (CMP-forming) (CLS, Q9VBN4)

## Metabolites
CDP-DG(15:0/20:0); CDP-DG(20:0/20:4(5Z,8Z,11Z,14Z)); CL(15:0/20:0/20:0/20:4(5Z,8Z,11Z,14Z)); Coenzyme A; Cytidine monophosphate; Cytidine triphosphate; Dihydroxyacetone phosphate; Eicosanoyl-CoA; Glycerol 3-phosphate; Hydrogen Ion; LPA(15:0/0:0); NAD; NADH; PA(15:0/20:0); PG(15:0/20:0); PGP(15:0/20:0); Pentadecanoyl-CoA; Phosphate; Pyrophosphate; Water

## Reactions
1. NADH + Dihydroxyacetone phosphate + Hydrogen Ion => NAD + Glycerol 3-phosphate; catalysed by Glycerol-3-phosphate dehydrogenase [NAD(+)], cytoplasmic (Gpdh)
2. Pentadecanoyl-CoA + Glycerol 3-phosphate => Coenzyme A + LPA(15:0/0:0); catalysed by BcDNA.GH07066 (mino)
3. Eicosanoyl-CoA + LPA(15:0/0:0) => Coenzyme A + PA(15:0/20:0); catalysed by 1-acyl-sn-glycerol-3-phosphate acyltransferase (Agpat1)
4. Transport: PA(15:0/20:0) [Mitochondrial Outer Membrane] => PA(15:0/20:0) [Mitochondrial Inner Membrane]
5. Cytidine triphosphate + PA(15:0/20:0) => Pyrophosphate + CDP-DG(15:0/20:0); catalysed by Phosphatidate cytidylyltransferase (CdsA-RA); EC 2.7.7.41
6. Glycerol 3-phosphate + CDP-DG(15:0/20:0) => Cytidine monophosphate + PGP(15:0/20:0); catalysed by CDP-diacylglycerol--glycerol-3-phosphate 3-phosphatidyltransferase (PL D); EC 2.7.8.5
7. Water + PGP(15:0/20:0) => PG(15:0/20:0) + Phosphate; catalysed by Phosphatidylglycerophosphatase and protein-tyrosine phosphatase 1 (PTPMT1)
8. PG(15:0/20:0) + CDP-DG(20:0/20:4(5Z,8Z,11Z,14Z)) => Cytidine monophosphate + CL(15:0/20:0/20:0/20:4(5Z,8Z,11Z,14Z)); catalysed by Probable cardiolipin synthase (CMP-forming) (CLS)

## Linked pathways
Glycolysis via Dihydroxyacetone phosphate

## References
PMID 21676256, PMID 22409430, PMID 21985965, PMID 10731132, PMID 12537568, PMID 12537572